AGORA 1.03 Escherichia sp. 4_1_40B: Pyrimidine synthesis
Organism: Escherichia sp. 4_1_40B
25 reactions and 17 genes.

reaction | equation | compartment | EC | gene rule | PMID
Carbamoyl-Phosphate Synthase (Glutamine-Hydrolysing) | 2 ATP + L-glutamine + H2O + Bicarbonate -> 2 ADP + Carbamoyl phosphate + L-glutamate(1-) + 2 H+ + phosphate | cytosol | 6.3.5.5 | 457401.3.peg.3533 and 457401.3.peg.3534 | -
aspartate carbamoyltransferase | L-aspartate(1-) + Carbamoyl phosphate -> N-Carbamoyl-L-aspartate + H+ + phosphate | cytosol | 2.1.3.2 | 457401.3.peg.3903 | -
Dihydroorotase | (S)-dihydroorotate + H2O <-> N-Carbamoyl-L-aspartate + H+ | cytosol | 3.5.2.3 | 457401.3.peg.1131 | -
CTP Synthase (Glutamine) | ATP + L-glutamine + H2O + UTP -> ADP + CTP + L-glutamate(1-) + 2 H+ + phosphate | cytosol | 6.3.4.2 | 457401.3.peg.2768 | -
dihydoorotic acid dehydrogenase (quinone8) | (S)-dihydroorotate + Ubiquinone-8 -> Orotate + Ubiquinol-8 | cytosol | - | 457401.3.peg.1249 | -
Orotidine-5-phosphate pyrophosphate phosphoribosyltransferase | Orotate + 5-Phospho-alpha-D-ribose 1-diphosphate -> Orotidine 5-phosphate + Diphosphate | cytosol | - | 457401.3.peg.4049 | -
Orotidine-5-Phosphate Decarboxylase | H+ + Orotidine 5-phosphate -> CO2 + UMP | cytosol | 4.1.1.23 | 457401.3.peg.734 | -
dihydroorotic acid (menaquinone-8) | (S)-dihydroorotate + Menaquinone 8 -> Menaquinol 8 + Orotate | cytosol | - | 457401.3.peg.1249 | -
Fumarate dependent DHORD | (S)-dihydroorotate + Fumarate -> Orotate + Succinate | cytosol | 1.3.98.1 | - | -
(S)-Dihydroorotateoxygen oxidoreductase | (S)-dihydroorotate + O2 -> Hydrogen peroxide + Orotate | cytosol | 1.3.99.11 | 457401.3.peg.1249 | -
Uridine Kinase (ATP:Uridine) | ATP + Uridine -> ADP + H+ + UMP | cytosol | 2.7.1.213, 2.7.1.48 | 457401.3.peg.2082 | -
cytidine kinase (dCTP:Cytidine) | Cytidine + dCTP -> CMP + dCDP + H+ | cytosol | - | 457401.3.peg.2082 | -
cytidine kinase (dUTP:Cytidine) | Cytidine + dUTP -> CMP + dUDP + H+ | cytosol | - | 457401.3.peg.2082 | -
cytidine kinase (dATP:Cytidine) | Cytidine + dATP -> CMP + dADP + H+ | cytosol | - | 457401.3.peg.2082 | -
cytidine kinase (dGTP:Cytidine) | Cytidine + dGTP -> CMP + dGDP + H+ | cytosol | - | 457401.3.peg.2082 | -
cytidine kinase (dTTP:Cytidine) | Cytidine + dTTP -> CMP + dTDP + H+ | cytosol | - | 457401.3.peg.2082 | -
uridine kinase (GTP:Uridine) | GTP + Uridine -> GDP + H+ + UMP | cytosol | 2.7.1.48 | 457401.3.peg.2082 | -
Urik3 | ITP(3-) + Uridine -> H+ + IDP(3-) + UMP | cytosol | 2.7.1.48 | 457401.3.peg.2082 | -
uridine kinase (UTP:Uridine) | Uridine + UTP -> H+ + UDP + UMP | cytosol | - | 457401.3.peg.2082 | -
uridine kinase (dCTP:Uridine) | dCTP + Uridine -> dCDP + H+ + UMP | cytosol | - | 457401.3.peg.2082 | -
uridine kinase (dUTP:Uridine) | dUTP + Uridine -> dUDP + H+ + UMP | cytosol | - | 457401.3.peg.2082 | -
uridine kinase (dATP:Uridine) | dATP + Uridine -> dADP + H+ + UMP | cytosol | - | 457401.3.peg.2082 | -
uridine kinase (dGTP:Uridine) | dGTP + Uridine -> dGDP + H+ + UMP | cytosol | - | 457401.3.peg.2082 | -
uridine kinase (dTTP:Uridine) | dTTP + Uridine -> dTDP + H+ + UMP | cytosol | - | 457401.3.peg.2082 | -
yUMP synthetase | alpha-D-Ribose 5-phosphate + uracil <-> H2O + Pseudouridine 5-phosphate | cytosol | - | (457401.3.peg.1055 and 457401.3.peg.1107 and 457401.3.peg.1966 and 457401.3.peg.2938 and 457401.3.peg.3559 and 457401.3.peg.749) or (457401.3.peg.1557 and 457401.3.peg.3019) | -

Genes: 457401.3.peg.3903, 457401.3.peg.3533, 457401.3.peg.3534, 457401.3.peg.2768, 457401.3.peg.1249, 457401.3.peg.1131, 457401.3.peg.734, 457401.3.peg.4049, 457401.3.peg.2082, 457401.3.peg.1055, 457401.3.peg.1107, 457401.3.peg.1966, 457401.3.peg.2938, 457401.3.peg.3559, 457401.3.peg.749, 457401.3.peg.1557, 457401.3.peg.3019